AAA278O22Balanced (celawson87/reverseEcology): NAD and NADP cofactor biosynthesis global
Organism: an organism or community that the file does not name
3 reactions and 2 genes.

1. NAD kinase (dTTP), EC 2.7.1.23
   NAD + TTP ⇌ NADP + dTDP  (cytoplasm)
   Genes: kb|g.236177.CDS.829

2. ATP:NAD+ 2'-phosphotransferase, EC 2.7.1.23
   ATP + NAD ⇌ ADP + NADP  (cytoplasm)
   Genes: kb|g.236177.CDS.829

3. Deamido-NAD+:L-glutamine amido-ligase (AMP-forming), EC 6.3.5.1
   ATP + H2O + L-Glutamine + Deamido-NAD → NAD + PPi + L-Glutamate + AMP  (cytoplasm)
   Genes: kb|g.236177.CDS.13

Genes: kb|g.236177.CDS.829, kb|g.236177.CDS.13